Vitamin B6 metabolism in Haemophilus influenzae PittGG
Subsystem of 374931.10 (emmamglass/PATHGENN), a genome-scale metabolic model of Haemophilus influenzae PittGG. It holds 13 reactions and 9 genes.
The model file names no subsystems; reactions are grouped by the subsystem or pathway that their identifiers have in BiGG, VMH, KEGG or MetaCyc, so a group may be only a fragment of its pathway.
The model names genes by KEGG entries, such as hiq:CGSHiGG_09535. These are probably homologs, not this organism's own genes.

1. O-Phospho-4-hydroxy-L-threonine:2-oxoglutarate aminotransferase (rxn03445_c), EC 2.6.1.52
   4-(Phosphonooxy)-threonine + 2-Oxoglutarate ⇌ 2-Oxo-3-hydroxy-4-phosphobutanoate + L-Glutamate  (cytosol)
   Genes: hiq:CGSHiGG_09535

2. 2.7.1.35 (Plastidal) (rxn38692_c), EC 2.7.1.-
   Pyridoxol + ATP ⇌ Pyridoxine phosphate + ADP + H+  (cytosol)
   Genes: hin:HI0405 or rsk:RSKD131_0231

3. 1.4.3.5 (Plastidal) (rxn38693_c)
   O2 + Pyridoxine phosphate → H2O2 + Pyridoxal phosphate  (cytosol)
   Genes: mpli:E1742_13285 or hiu:HIB_09960

4. Rxnbwi-11.D (rxn38691_c), EC 2.7.1.35
   Pyridoxal + ATP ⇌ Pyridoxal phosphate + ADP + H+  (cytosol)
   Genes: hin:HI0405 or rsk:RSKD131_0231

5. 2.7.1.35 (Plastidal) (rxn38694_c)
   PM + ATP ⇌ Pyridoxamine phosphate + ADP + H+  (cytosol)
   Genes: hin:HI0405 or rsk:RSKD131_0231

6. 1.4.3.5 (Plastidal) (rxn31960_c)
   H2O + O2 + Pyridoxamine phosphate → NH3 + Pyridoxal phosphate + H2O2  (cytosol)
   Genes: mpli:E1742_13285 or hiu:HIB_09960

7. O-Phospho-4-hydroxy-L-threonine phospho-lyase (adding water) (rxn03446_c), EC 4.2.3.1
   H2O + 4-(Phosphonooxy)-threonine → 4-Hydroxy-L-threonine + Phosphate  (cytosol)
   Genes: hiq:CGSHiGG_02985

8. Pyridoxine:oxygen oxidoreductase (deaminating) (rxn01252_c), EC 1.1.3.12, 1.4.3.5
   O2 + Pyridoxol → H2O2 + Pyridoxal  (cytosol)
   Genes: mpli:E1742_13285 or hiu:HIB_09960

9. Pyridoxamine:oxygen oxidoreductase (deaminating) (rxn01251_c), EC 1.4.3.5
   PM + H2O + O2 → NH3 + H2O2 + Pyridoxal  (cytosol)
   Genes: mpli:E1742_13285 or hiu:HIB_09960

10. NAD-dependent threonine 4-phosphate dehydrogenase (rxn03951_c), EC 1.1.1.262
   NAD + 4-(Phosphonooxy)-threonine ⇌ 2-Amino-3-oxo-4-phosphonooxybutyrate + NADH + H+  (cytosol)
   Genes: rhj:HZY79_12550

11. rxn05116 (rxn05116_c)
   H+ + 2-Amino-3-oxo-4-phosphonooxybutyrate → CO2 + 3-Amino-2-oxopropyl phosphate  (cytosol)
   Genes: rhj:HZY79_12550

12. pyridoxine 5'-phosphate synthase (rxn04070_c), EC 2.6.99.2
   3-Amino-2-oxopropyl phosphate + 1-deoxy-D-xylulose5-phosphate → 2 H2O + Phosphate + H+ + Pyridoxine phosphate  (cytosol)
   Genes: ctt:CtCNB1_0984

13. 2-(Acetamidomethylene)Succinate Amidohydrolase (Deaminating, Decarboxylating) (rxn01205_c), EC 3.5.1.29
   2-(Acetamidomethylene)succinate + 2 H2O + H+ → 4-Oxobutanoate + CO2 + NH3 + Acetate  (cytosol)
   Genes: mey:TM49_03755